Exchange and demand reactions in Homo sapiens (part 1 of 2)
Subsystem of ecHuman-isozyme (HanhanXioyoge/ECOMAP), a genome-scale metabolic model of Homo sapiens. It holds 1661 reactions.

Boundary reactions, extracellular, both ways: 1-Acyl Phosphoglycerol; Fatty Acid 9-Cis-Retinol; adrenic acid; eicosanoate; arachidonate; ATP; Beta-Tocopherol; DPA; ceramide-1P pool; DHA; 1,2-diacylglycerol-LD-TAG pool; (4Z,7Z,10Z,13Z,16Z)-DPA; dihomo-gamma-linolenate; omega-3-arachidonic acid; elaidate; Ley Glycolipid; Leb Glycolipid; (S)-Glycerate; glycogenin; Glycogen, Structure 4 (Glycogenin-1,6-{2[1,4-Glc], [1,4-Glc]}); Glycogen, Structure 5 (Glycogenin-2[1,4-Glc]); palmitate; palmitolate; cerotic acid; histamine; margaric acid; lignocerate; (6Z,9Z)-octadecadienoic acid; gamma-linolenate; 2-lysolecithin pool; 1-acylglycerol-3P pool; nervonic acid; stearate; oleate; PC-LD pool; PE-LD pool; PG-CL pool; (3S)-phytanic acid; PS-LD pool; pentadecylic acid; retinyl-ester; 9-cis-retinol; 11-cis-retinol; stearidonic acid; TAG-VLDL pool; (6Z,9Z,12Z,15Z,18Z,21Z)-THA; (9Z,12Z,15Z,18Z,21Z)-TPA; (6Z,9Z,12Z,15Z,18Z)-TPA; (9Z,12Z,15Z,18Z)-TTA; EPA; myristic acid; cis-vaccenic acid; Cholesterol Ester; cholesterol-ester pool; cholest-5-ene-3beta,7alpha,24(S)-triol; cholest-5-ene-3beta,7alpha,25-triol; cholest-5-ene-3beta,7alpha,27-triol; 4-aminobutanal; 6-[(1S,2R)-1,2-dihydroxy-3-triphosphooxypropyl]-7,8-dihydropterin; CTP; dGMP; dGTP; glycerone; DHAP; dTMP; dTTP; FAD; formaldehyde; glucose-1-phosphate; isomaltose; 3-keto-beta-D-galactose; lactose-6-phosphate; 3-ketolactose; gamma-glutamyl-beta-cyanoalanine; uroporphyrinogen I; coproporphyrinogen I; gamma-glutamyl-3-aminopropiononitrile; GM2; GM1; PRPP; UDP-glucose; prostaglandin H2; prostaglandin I2; CDP; dTDP; L-3-cyanoalanine; antichymotrypsin; antitrypsin; apoA1; fibrinogen; haptoglobin; plasminogen; prothrombin; MAM00186e; chitobiose; taurolithocholate; glycolithocholate; tauroursodeoxycholate; glycoursodeoxycholate; sulfochenodeoxycholate; Gm4-Pool; glutathionyl-leukotriene C4; S-glutathionyl-2-4-dinitrobenzene; S-glutathionyl-ethacrynic acid; lithocholate; ursodeoxycholate; sulfoglycolithocholate; sulfotaurolithocholate; reverse triiodthyronine; prostaglandin A1; prostaglandin A2; prostaglandin B1; prostaglandin B2; prostaglandin C1; prostaglandin C2; prostaglandin D1; prostaglandin D3; prostaglandin E3; prostaglandin F1alpha; prostaglandin F2beta; prostaglandin G2; malonyl-CoA; eicosanoyl-CoA; CoA; 3-oxodocosanoyl-CoA; spermine monoaldehyde; spermidine monoaldehyde 2; spermidine dialdehyde; hypothiocyanite; spermidine monoaldehyde 1; maltopentaose; beta-casomorphin; beta-casomorphin (1-6); neocasomorphin; neocasomorphin (1-5); apelin-13; apelin-(1-12); maltoheptaose; maltononaose; Cyanosulfurous Acid Anion; Cyanate; 2,3-cyclic-UMP; 3-UMP; kinetensin; kinetensin 1-7; kinetensin 1-8; neuromedin N; neuromedin N(1-4); kinetensin 1-3; kinetensin 4-8.

Boundary reactions, extracellular, both ways: N-acetyl-seryl-aspartyl-lysyl-proline; N-acetyl-seryl-aspartate; lysyl-proline; hypochlorite; nitryl-chloride; gamma-CEHC-glucuronide; gamma-carboxyethyl-hydroxychroman; UDP-galactose; ceramide pool; D-galactosyl-N-acylsphingosine; alloxan; CDP-ethanolamine; 1,2-Diacyl-Sn-Glycerol (Didodecanoyl, N-C12:0); alpha-CEHC-glucuronide; 3-carboxy-alpha-chromanol; hepoxilin A3; 3-Hydroxy Butyryl Carnitine; 3-Hydroxydodecanoylcarnitine; 3-Hydroxydecanoylcarnitine; 3-Hydroxyhexadecenoylcarnitine; 3-Hydroxyhexadecanoylcarnitine; 3-Hydroxy-Isovaleryl Carnitine; 3-Hydroxyoctadecadienoylcarnitine; 3-Hydroxyoctadecanoyl Carnitine; 3-Hydroxy-Octadecenoyl Carnitine; 3-Hydroxy-Tetradecanoyl Carnitine; 3-Hydroxy Tetradecenoyl-7-Carnitine; 3-Hydroxy Trans7,10-Hexadecadienoyl Carnitine; 3-Hydroxy Trans5,8Tetradecadienoyl Carnitine; Decenoyl Carnitine; Decanoyl Carnitine; Sebacoyl Carnitine; Dodecanedioyl Carnitine; Hexadecanedioic Acid Mono-L-Carnitine Ester; malonyl-carnitine; O-butanoylcarnitine; Succinyl Carnitine; Tiglyl Carnitine; Glutaryl Carnitine; Hexanoyl Carnitine; Adipoyl Carnitine; Octenoyl Carnitine; L-octanoylcarnitine; Suberyl Carnitine; Dodecenoyl Carnitine; dodecanoylcarnitine; Decadienoyl Carnitine; cis-erucic acid; behenic acid; Docosanedioicacid; Isovaleryl Carnitine; Tetradecadienoyl Carnitine; Tetradecenoyl Carnitine; benzo[a]pyrene; naphthalene; aflatoxin B1; trichloroethene; bromobenzene; 7,12-dimethylbenz[a]anthracene; 4-(n-nitrosomethylamino)-1-(3-pyridyl)-1-butanone; 1-nitronaphthalene; 1,1-dichloroethylene; 1,2-dibromoethane; trans-4-hydroxy-L-proline; cobamide-coenzyme; D-alanyl-D-alanine; Beta-Glucans; carnosine; 3alpha,12alpha-dihydroxy-5beta-cholanate; Beta Glucan-Glycocholate Complex; Beta Glucan-Taurocholic Acid Complex; Beta Glucan-Taurodeoxycholic Acid Complex; Glycyl-Glycine; Glycylsarcosine; Gums; Guar Gum-Deoxyxholic Acid Complex; Guar Gum-Glycocholate Complex; Guar Gum-Taurocholic Acid Complex; Leucyl-Glycine; Leucylleucine; Pectin; Pectin-Deoxycholic Acid Complex; Pectin-Glycocholate Complex; Pectin-Taurocholic Acid Complex; Psyllium; Psillium-Glycocholic Acid Complex; Psyllium-Taurocholic Acid Complex; Psyllium-Taurodeoxycholic Acid Complex; S-Sulfo-L-Cysteine; taurodeoxycholate; cysteamine; dephospho-CoA; FMN; hypotaurine; phosphopantetheine; pantetheine; ubiquinone; ubiquinol; 4-hydroxyphenylpyruvate; 3-methyl-2-oxobutyrate; 2-oxo-3-methylvalerate; 4-methyl-2-oxopentanoate; 5-methylthioadenosine; TAG-extraction; chylomicron; 5-oxoproline; SAH; AICAR; anthranilate; N-carbamoyl-L-aspartate; SMCFA-blood-pool; NEFA blood pool in; glucose; linoleate; linolenate; (3R)-phytanic acid; histidine; isoleucine; leucine; lysine; methionine; phenylalanine; threonine; tryptophan; valine; H2O; O2; VLDL; HDL; LDL; chylomicron remnant; VLDL remnant; HDL remnant; LDL remnant; NEFA blood pool out; CO2; alanine; asparagine; glutamine; tyrosine; cysteine; arginine; glycine; proline; serine; aspartate; glutamate; Pi; NH3; sulfate.

Boundary reactions, extracellular, both ways: urate; Fe2+; Na+; HCO3-; H+; zinc; K+; Ca2+; choline; ethanolamine; glycerol; acetate; ornithine; sulfite; phospholipids extracellular pool; methylimidazoleacetic acid; 4-aminobutyrate; dopamine; noradrenaline; 5-hydroxy-L-tryptophan; adrenaline; Fe3+; D-aspartate; D-alanine; ethanol; 5-formyl-THF; PNP; lactose; H2S; 1-methylnicotinamide; thiamin-P; thiamin-PPP; heme; dihydroneopterin; biotin; biocytin; heparan sulfate proteoglycan; keratan sulfate I; keratan sulfate I, degradation product 1; keratan sulfate II (core 2-linked); keratan sulfate II (core 4-linked); chondroitin sulfate A (GalNAc4S-GlcA) proteoglycan; chondroitin sulfate B - dermatan sulfate (IdoA2S-GalNAc4S) proteoglycan; chondroitin sulfate C (GalNAc6S-GlcA) proteoglycan; chondroitin sulfate D (GlcNAc6S-GlcA2S) proteoglycan; chondroitin sulfate E (GalNAc4,6diS-GlcA) proteoglycan; hyaluronate; hyaluronan biosynthesis, precursor 1; de-Fuc form of; PA6; n2m2nmasn; sialyl-Tn antigen; disialyl-T antigen; estradiol-17beta 3-glucuronide; LPL; sarcosine; acetoacetate; pyruvate; (R)-3-hydroxybutanoate; L-lactate; D-lactate; mannose; xylitol; fructose; galactose; ADP-ribose; nicotinate; riboflavin; pyridoxine; pantothenate; folate; retinol; iodide; nitrite; chloride; alpha-tocopherol; alpha-tocotrienol; gamma-tocopherol; gamma-tocotrienol; ITP; dITP; hemoglobin; ascorbate; thiamin; hydrogen-cyanide; homoserine; lepidimoide; leukotriene F4; malonate; oxalate; chitin-component; lipoic acid; glucosamine; selenate; 2-acetyl-1-alkyl-sn-glycero-3-phosphocholine; 1-organyl-2-lyso-sn-glycero-3-phosphocholine; citrulline; apoC-lys; D-xylose; glycophosphatidylinositol-(GPI)-anchored-protein-precursor; 10-formyl-THF; 10-formyl-THF-glu(5); 10-formyl-THF-glu(6); 10-formyl-THF-glu(7); fatty acid pool; 13-cis-retinoyl-glucuronide; 24R,25-dihyoxyvitamin D2; (24R)-24,25-dihydroxycalciol; 4-nitrocatechol; 25-hydroxyvitamin D2; calcidiol; 2-hydroxybutyrate; 2-methylcitrate; 3,4-dihydroxyphenylethyleneglycol; L-dopa; cGMP; L-3-amino-isobutanoate; D-3-amino-isobutanoate; 4-hydroxy-debrisoquine; 4-hydroxyphenylacetate; isocaproic-aldehyde; 4-hydroxy-tolbutamide; 4-nitrophenyl-sulfate; 4-pyridoxate; 5-alpha-dihydrotestosterone; 5alpha-dihydrotestosterone-glucuronide; 5alpha-dihydrotestosterone-sulfate; pentaglutamyl-folate(DHF); 5-hydroxy-omeprazole; 5-methyl-THF; pentaglutamyl-folate(THF); hexaglutamyl-folate(DHF); 6beta-hydroxytestosterone; hexaglutamyl-folate(THF); heptaglutamyl-folate(DHF); heptaglutamyl-folate(THF); L-arabitol; acetaldehyde; acetone; type III A glycolipid; type; N-acetylglucosamine; acetylcholine; sialyl(1,3)-sialyl(2,6)-galactosylgloboside; sialyl(2,3)-sialyl(2,6)-galactosylgloboside; 3,8-LD1; disialylgalactosylgloboside; VI3NeuAc-nLc6Cer; adenine; adenosine.

Boundary reactions, extracellular, both ways: ADP; ADP-ribose-2-phosphate; etiocholan-3alpha-ol-17-one 3-glucuronide; 1-alkyl-2-lysoglycerol-3-phosphocholine; AKG; beta-alanine; aldosterone; AMP; androsterone; androsterone-glucuronide; antipyrine; alpha-pinene-oxide; (+)-alpha-pinene; 20alpha-hydroxy-4-pregnen-3-one; aquacob(III)alamin; L-arabinose; bilirubin-bisglucuronoside; bilirubin-monoglucuronoside; bilirubin; cAMP; beta-carotene; (-)-trans-carveol; calcitroic acid; cys-gly; cholate; glycocholate; taurocholate; glycochenodeoxycholate; taurochenodeoxycholate; cholesterol; citrate; CMP; CO; coumarin; creatine; cytosine; L-carnitine; cortisol; corticosterone; cytidine; deoxycytidine; deoxyadenosine; 5-deoxyadenosine; debrisoquin; deoxyguanosine; dehydroascorbic acid; dehydroepiandrosterone sulfate; dihydrofolate; digalactosylceramidesulfate; deoxyinosine; edaravone; 2,6-dimethylheptanoyl-carnitine; dopamine-3-O-sulfate; deoxyribose; deoxyuridine; aflatoxin B1-exo-8,9-epoxide; ebastine; hydroxylated-ebastine; estradiol-17beta; 16-glucuronide-estriol; estrone-glucuronide; estrone 3-sulfate; formate; III3Fuc-nLc6Cer; glycolipid; fucacgalfucgalacglcgalgluside heparan sulfate; IV3NeuAc,III3Fuc-nLc4Cer; IV3Neu5Ac,III4Fuc-Lc4Cer; fucfuc132galacglcgal14acglcgalgluside heparan sulfate; fucfucfucgalacglc13galacglcgal14acglcgalgluside heparan sulfate; fucfucfucgalacglcgal14acglcgalgluside heparan sulfate; lacto-N-fucopentaosyl-III-ceramide; fucgalfucgalacglcgalgluside heparan sulfate; fucosyl-galactosylgloboside; 6-deoxy-L-galactose; gal-glcnac-gal-globoside; galfuc12gal14acglcgalgluside heparan sulfate; galfucgalacglcgal14acglcgalgluside heparan sulfate; galgalfucfucgalacglcgalacglcgal14acglcgalgluside heparan sulfate; galgalgalthcrm heparan sulfate; globoside; GD1beta; (5-L-glutamyl)-L-amino acid; GD1c; GDP; betaine; glycerate; GMP; GP1c; GP1calpha; GQ1b; GQ1balpha; guanosine; GT1a; GSSG; GSH; GTP; guanine; H2O2; 4-hydroxy-17beta-estradiol; umbelliferone; 6-hydroxypaclitaxel; hypoxanthine; IDP; IMP; inositol; inosine; cystine; leukotriene A4; leukotriene B4; leukotriene C4; LTD4; leukotriene E4; limonene; maltose; maltotriose; methanol; L-metanephrine; 3-mercaptolactate-cysteine-disulfide; methylglyoxal; NAD+; NADP+; nicotinamide; nifedipine; hydroxy-nifedipine; NO; norepinephrine sulfate; O2-; 9-O-acetylated-GD3; 9-O-acetylated-GT3; hydroxide; omeprazole; (1R,2S)-naphthalene 1,2-oxide; [protein]-L-lysine; perillyl alcohol; phenylacetylglutamine; phylloquinone; progesterone; D-proline; prostaglandin D2; prostaglandin E1; prostaglandin E2; prostaglandin F2alpha; pyridoxamine; pyridoxal; ribitol; retinoate; retinoyl-glucuronide; ribose; D-serine.

Boundary reactions, extracellular, both ways: (S)-3-sulfolactate; sphingosylphosphorylcholine; sphinganine-1-phosphate; sphingosine-1-phosphate; serotonin; starch structure 1; starch structure 2; succinate; sucrose; D-tagatose; taurine; paclitaxel; thiocyanate; THF; thymine; thymidine; thyroxine; tolbutamide; trehalose; triiodothyronine; 3,5,3-triiodothyronine-4-sulfate; testosterone; testosterone glucuronide; testosterone sulfate; thiosulfate; thromboxane A2; tyramine-O-sulfate; UDP; UMP; uracil; urea; uridine; UTP; vitamin D2; vitamin D3; 12-hydroxydodecanoic acid; 14-hydroxytetradecanoic acid; 16-hydroxyhexadecanoic acid; 19-hydroxytestosterone; galactosylglycerol; maltodecaose; phenylacetylglycine; XTP; itaconate; estriol; etiocholanolone; D-ornithine; D-arginine; ADP-glucose; ADP-mannose; D-ribulose; creatinine; glucose-1,6-bisphosphate; hyodeoxycholate; glycodeoxycholate; L-iduronic acid; 4-nitrophenyl-phosphate; 5-L-gamma-glutamyl; agmatine; D-glucitol; G00022; G00032; G00086; N-acetyl-D-mannosamine; orotate; pyridoxal-phosphate; spermine dialdehyde; xanthurenate; homovanillate; G00040; G00079; G00082; G00083; V3(NeuAc)2-Gb5Cer; n5m2masn; coproporphyrin I; coproporphyrin; gpi_sig; dgpi_prot heparan sulfate; dem2emgacpail_prot heparan sulfate; glcnac-alpha-1,4-core 2; 3-deoxy-D-glycero-D-galacto-2-nonulosonic acid; eumelanin; core 5; core 7; core 8; mem2emgacpail_prot heparan sulfate; 4-hydroxyretinoic acid; m3gacpail_prot heparan sulfate; spermine; dolichol; glycogen; albumin; propanoate; butyrate; valeric acid; hexanoic acid; heptylic acid; octanoic acid; nonanoic acid; decanoic acid; undecylic acid; 2-phospho-D-glycerate; 5-hydroxyindoleacetate; 3-ureidopropionate; phosphocholine; L-cystathionine; dCMP; dimethylglycine; ethanolamine-phosphate; sn-glycerol-3-PC; glyceraldehyde; guanidinoacetate; homocysteine; isocitrate; 4-hydroxy-2-quinolinecarboxylic acid; L-2-aminoadipate; kynurenine; PEP; quinolinate; xanthosine-5-phosphate; xanthosine; 3-phospho-D-glycerate; 3-hydroxyanthranilate; UDP-glucuronate; 3-hydroxy-L-kynurenine; nicotinate ribonucleotide; orotidine-5-phosphate; sn-glycerol-3-phosphate; argininosuccinate; O-acetylcarnitine; O-propanoylcarnitine; (6Z,9Z)-octadecadienoylcarnitine; octadecenoylcarnitine(5); stearoylcarnitine; L-palmitoylcarnitine; palmitoleoyl-carnitine; 3-Methyl-Thio-Propionate; biomass; chenodiol; LacCer pool; Chylomicron Lipoprotein; steroids; xenobiotics; arachidonate derivatives; 1,2-diacylglycerol-LD-PC pool; N-formyl-L-glutamate; alpha-muricholic acid; beta-muricholic acid; dehydrocholic acid.

Boundary reactions, extracellular, both ways: tauro-alpha-muricholic acid; omega-muricholic acid; taurohyocholic acid; glycohyocholic acid; glycohyodeoxycholic acid; glycodehydrocholic acid; hyocholic acid; tauro-omega-muricholic acid; tauro-beta-muricholic acid; murideoxycholic acid; taurodehydrocholic acid; tauro-hyodeoxycholic acid; 8,9-EET; 12(S)-HPETE; 15(S)-HPETE; 15-Keto-Prostaglandin; 21-hydroxypregnenolone; 2-oxoadipate; 4-hydroxyphenyllactate; 3-hydroxyisobutyrate; hydracrylate; 3-(3-Hydroxy-Phenyl)Propionate Hydroxy Derivative Glucuronide; 3-Methylhistidine; 3-ureidoisobutyrate; 4-acetamidobutanoate; gamma-butyrobetaine; dihydrothymine; 5,6-Dihydrouracil; 5(S)-HPETE; provitamin D3; Acetyl-Glycine; Acetyl-L-Lysine; N-acetylornithine; Acetyl-Threonine; Adipic Acid; 2-Hydroxyadipic Acid; SAM; 19-Hydroxyandrost-4-Ene-3,17-Dione; O-Arachidonoyl Ethanolamine; biliverdin; (S)-2-aminobutanoate; N-acetylmethionine; 13(S)-HPODE; 5(S)-HETE; prostaglandin J2; lipoxin A4; lipoxin B4; anandamide; 5,6-EET; 11,12-EET; 14,15-EET; 9(10)-EpOME; 12(13)-EpOME; 6-oxo-prostaglandin F1alpha; 5beta-cholestane-3alpha,7alpha,12alpha,24s,25-pentol; 8-Dehydrocholesterol; N-acetyl-L-alanine; N-acetyl-L-asparagine; beta-hydroxy-beta-methylbutyrate; 3-O-methyldopa; 6-trans-LTB4; 15(S)-HETrE; Cis,Cis-11,14-Eicosadienoic Acid; 15-deoxy-PGD2; androsterone sulfate; 5,12,20-TriHETE; 15(S)-HEPE; leukotriene B5; 14,15-DiHETE; cortisone; C12:0-Ethanolamide, Didecanoyl Ethanolamide; Dihomo-Gamma-Linolenoyl Ethanolamide; Docosahexaenoyl Ethanolamide; Docosatetraenoyl Ethanolamide (22:4, Delta 7, 10, 13, 16); Dodecanedioic Acid; (9E)-octadecenoylcarnitine; N-formimino-L-glutamate; methylmalonate; Heptadecanoyl Thanolamide (C17:0); Hexadecenoyl Ethanolamide, C16:1-Ethanolamide (Delta 9); Hexadecanediocacid; homogentisate; homocarnosine; Homocitrulline; hexanoyl-CoA; 20-COOH-LTB4; 20-OH-LTB4; Linoleoyl Ethanolamide; linoleic-carnitine; L-pipecolate; lathosterol; 1-Arachidonoyl Glycerol; 1-Linoleoylglycerol; 1-Oleoylglycerol; 1-Palmitoylglycerol; 1-Stearoylglycerol; (R)-mevalonate; inositol-1-phosphate; N-acetyl-L-aspartate; N-(omega)-hydroxyarginine; Oleoyl Ethanolamide; 1-Arachidonoylglycerophosphoinositol; 1-Palmitoylglycerophosphoinositol; 1-Stearoylglycerophosphoinositol; 2-Linoleoylglycerophosphocholine; 2-Oleoylglycerophosphocholine; 2-Palmitoylglycerophosphocholine; 2-Stearoylglycerophosphocholine; 1-Arachidonoyl-Glycero-3-Phosphocholine; 1-Docosahexaenoylglycerophosphocholine; 1-Eicosadienoylglycerophosphocholine (Delta 11,14); 1-Eicosatrienoylglycerophosphocholine (Delta 11, 14, 17); 1-Heptadecanoylglycerophosphocholine; 1-Linoleoylglycerophosphocholine (Delta 9,12); 1-Myristoylglycerophosphocholine; 1-Pentadecanoylglycerophosphocholine, Sn1-Lpc (15:0); 1-Octadeca-Trienoylglycerophosphocholine, Sn1-Lpc (18:3, Delta 9, 12, 15); 1-Octadeca-Trienoylglycerophosphocholine, Sn1-Lpc (18:3, Delta 6, 9, 12); 1-Nonadecanoylglycerophosphocholine, Sn1-Lpc (19:0); 1-Eicosenoylglycerophosphocholine (Delta 11) ,Sn1-Lpc (20:1); 1-Dihomo-Linolenoylglycerophosphocholine (20:3, Delta 8, 11, 14), Lysopc A C20:3; 1-Eicosatetraenoylglycerophosphocholine (Delta 8, 11, 14, 17), Sn1-Lpc (20:4); 1-Eicosapentenoylglycerophosphocholine (Delta 5, 8, 11, 14, 17), Sn1-Lpc (20:5); 1-Docosatetraenoylglycerophosphocholine (Delta 7, 10, 13, 16), Sn1-Lpc (22:4); 1-Docosapentenoylglycerophosphocholine (Delta 7, 10, 13, 16, 19), Sn1-Lpc (22:5)-W3; 1-Docosapentenoylglycerophosphocholine (Delta 4, 7, 10, 13, 16), Sn1-Lpc (22:5)-W6; 1-Docosahexenoylglycerophosphocholine (Delta 4, 7, 10, 13, 16, 19), Sn1-Lpc (22:6); 1-Lignocericylglycerophosphocholine (24:0), Lysopc A C24; Lysopc A C26:1 (Delta 5); Lysopc A C28:0; Lysopc A C28:1 (Delta 5); 1-Oleoylglycerophosphocholine (Delta 9); 1-Palmitoylglycerophosphocholine; 1-Palmitoleoylglycerophosphocholine (Delta 9); 1-Stearoylglycerophosphocholine; L-hydroxylysine; 1-Didecanoylglycerophosphoethanolamine (C12:0 Pe); 1-Tridecanoylglycerophosphoethanolamine (C13:0 Pe); 1-Myristoylglycerophosphoethanolamine (C14:0 Pe); 1-Pentadecanoylglycerophosphoethanolamine (C15:0 Pe); 1-Hexadecenoylglycerophosphoethanolamine (C16:1 Pe, Delta 9); 1-Heptadecanoylglycerophosphoethanolamine (C17:0 Pe); 1-Eicosatrienoylglycerophosphoethanolamine (Delta 11, 14, 17), Lpe (20:3); 1-Docosatetraenoyglycerophosphoethanolamine (22:4, Delta 7, 10, 13, 16); 1-Docosahexenoylglyceroethanolamine (Delta 4, 7, 10, 13, 16, 19), Lpe (22:6); 2-Linoleoylglycerophosphoethanolamine; 1-Arachidonoyl-Sn-Glycero-3-Phosphoethanolamine; 1-Dihomo-Linolenoylglycerophosphoethanolamine (20:3, Delta 8, 11, 14); 1-Linoleoylglycerophosphoethanolamine (Delta 9,12); Pentadecanoyl Thanolamide (C15:0).

Boundary reactions, extracellular, both ways: 1-Oleoylglycerophosphoethanolamine (Delta 9); 1-Palmitoylglycerophosphoethanolamine; 1-Stearoylglycerophosphoethanolamine; Palmitoylethanolamide; saccharopine; Sebacicacid; Sm (D18:0/24:1), Sphingomyelin; Sm (D18:1/14:0), Sphingomyelin; Sm (D18:1/15:0), Sphingomyelin; Sm (D18:1/16:0), Sphingomyelin; Sm (D18:1/16:1), Sphingomyelin; Sm (D18:1/17:0), Sphingomyelin; Sm (D18:1/18:0), Sphingomyelin; Sm (D18:1/18:1), Sphingomyelin; Sm (D18:1/20:0), Sphingomyelin; Sm (D18:1/20:1), Sphingomyelin; Sm (D18:1/21:0), Sphingomyelin; Sm (D18:1/22:0), Sphingomyelin; Sm (D18:1/22:1), Sphingomyelin; Sm (D18:1/23:0), Sphingomyelin; Sm (D18:0/24:0), Sphingomyelin; Sm (D18:0/25:0), Sphingomyelin; Stearoyl Ethanolamide; Suberic Acid; Cia-5,8, Tetradecadienoic Acid; C14:0-Ethanolamide, Tetradecanoyl Ethanolamide; threonate; N6,N6,N6-trimethyl-L-lysine; Tridecanoyl Thanolamide (C13:0); tetradecenoylcarnitine(5); thromboxane B2; urocanate; 10-HETE; 1-Vaccenoyl-Cholesterol, Cholesterol-Ester (18:1, Delta 11); 1-Linoleoyl-Cholesterol, Cholesterol-Ester (18:2, Delta 9, 12); 1-Gamma-Linolenoyl-Cholesterol, Cholesterol-Ester (18:3, Delta 6, 9, 12); Cholesteryl Arachidonate, Cholesterol-Ester (20:4, Delta 5,8,11,14); 1-Timnodnoyl-Cholesterol, Cholesterol-Ester (20:5, Delta 5,8,11,14,17); Cholesteryl Docosahexanoate, Cholesterol-Ester (22:6, Delta 4,7,10,13,16,19); Acetyl Isoleucine (Chemspider Id: 9964364); N-Acetylleucine; Acetylhomoserine; Phenylacetylglycine_phacgly; 3-(3-Hydroxy-Phenyl)Propionate; 3-methoxytyramine; 5-aminolevulinate; D-Arabitol; N-acetyl-L-glutamate; allantoin; cis-gondoic acid; lauric acid; Glycerol 2-Phosphate; glycolate; L-cysteate; OAA; phenylacetate; Phenyllactate; 3-phosphoserine; (9E)-tetradecenoic acid; 3-Hydroxycinnamic Acid; 3-Hydroxyphenylpropionic Acid (3-Hppa); hippurate; benzoate; P-Cresol; P-Cresol Sulfate; Indoxyl Sulfate; normetanephrine; 16alpha-hydroxyestrone; retinal; maltotetraose; L-Prolinylglycine; dihydrobiopterin; tetrahydrobiopterin; Alanyl-Arginyl-Cysteine; Alanyl-Arginyl-Glycine; Alanyl-Asparaginyl-Leucine; Alanyl-Glycyl-Lysine; Alanyl-Histidyl-Alanine; Alanyl-Lysine-Threonine; Arginyl-Alanyl-Alanine; Arginyl-Alanine-Phenylalanine; Arginyl-Alanyl-Threonine; Arginyl-Arginine; Arginyl-Arginyl-Lysine; Arginyl-Arginyl-Metheonine; Arginyl-Cystinyl-Glycine; Arginyl-Cystinyl-Serine; Arginyl-Glutamyl-Glutamate; Arginyl-Glutamyl-Proline; Arginyl-Glycyl-Glycine; Arginyl-Histidyl-Threonine; Arginyl-Leucyl-Phenylalanine; Arginyl-Lysyl-Aspartate; Arginyl-Phenylalanine-Arginine; Arginyl-Prolyl-Methionine; Arginyl-Prolyl-Threonine; Arginyl-Seryl-Serine; Arginyl-Tyrosyl-Valine; Arginyl-Valyl-Cysteine; Arginyl-Valyl-Tryptophan; Asparaginyl-Asparaginyl-Arginine; Asparaginyl-Cysteinyl-Cysteine; Asparaginyl-Methionyl-Proline; Asparaginyl-Phenylalanyl-Aspartate; Asparaginyl-Phenylalanyl-Cysteine; Asparaginyl-Tyrosyl-Glycine; Asparaginyl-Tyrosyl-Phenylalanine; Asparaginyl-Tyrosyl-Threonine; Asparaginyl-Alanyl-Arginine; Aspartyl-Asparaginyl-Glutamate; Aspartyl-Glutamate; Aspartyl-Glutamyl-Proline; Aspartyl-Glutamyl-Tryptophan; Aspartyl-Histidyl-Cysteine; Aspartyl-Histidyl-Proline; Aspartyl-Lysyl-Glutamate; Aspartyl-Lysyl-Histidine; Aspartyl-Methionyl-Aspartate; Aspartyl-Prolyl-Lysine; Aspartyl-Valyl-Asparagine; Cystyl-Asparaginyl-Methionine; Cystyl-Aspartyl-Phenylalanine; Cystyl-Cysteine; Cystyl-Glutaminyl-Methionine; Cystyl-Glutamyl-Histidine; Cystyl-Glutamyl-Tryptophan; Cystyl-Leucyl-Threonine; Cystyl-Seryl-Methionine; Cystyl-Tyrosyl-Asparagine; Glutaminyl-Asparaginyl-Glutamine; Glutaminyl-Histidyl-Histidine; Glutaminyl-Histidyl-Lysine; Glutaminyl-Lysyl-Lysine; Glutaminyl-Lysyl-Tryptophan; Glutaminyl-Prolyl-Glutamate; Glutaminyl-Tryptophanyl-Glutamate; Glutaminyl-Tyrosyl-Leucine; Glutaminyl-Arginyl-Leucine; Glutaminyl-Asparaginyl-Leucine; Glutamyl-Glutamate; Glutamyl-Isoleucyl-Lysine; Glutamyl-Leucine; Glutamyl-Methionine; Glutamyl-Methioninyl-Histidine; Glutamyl-Threonine; Glutamyl-Threonyl-Lysine; Glutamyl-Tryptophanyl-Alanine; Glycyl-Histidyl-Asparagine; Glycyl-Histidyl-Lysine; Glycyl-Lysyl-Cysteine.